Cardiolipin Biosynthesis CL(a-13:0/14:0/a-21:0/a-25:0) (SMP0309488)

Organism: Mus musculus
Category: Metabolite Pathway / Metabolic

Description:
Cardiolipin (CL) is an important component of the inner mitochondrial membrane where it constitutes about 20% of the total lipid composition. It is essential for the optimal function of numerous enzymes that are involved in mitochondrial energy metabolism (Wikipedia). Cardiolipin biosynthesis occurs mainly in the mitochondria, but there also exists an alternative synthesis route for CDP-diacylglycerol that takes place in the endoplasmic reticulum. This second route may supplement this pathway. All membrane-localized enzymes are coloured dark green in the image. First, dihydroxyacetone phosphate (or glycerone phosphate) from glycolysis is used by the cytosolic enzyme glycerol-3-phosphate dehydrogenase [NAD(+)] to synthesize sn-glycerol 3-phosphate. Second, the mitochondrial outer membrane enzyme glycerol-3-phosphate acyltransferase esterifies an acyl-group to the sn-1 position of sn-glycerol 3-phosphate to form 1-acyl-sn-glycerol 3-phosphate (lysophosphatidic acid or LPA). Third, the enzyme 1-acyl-sn-glycerol-3-phosphate acyltransferase converts LPA into phosphatidic acid (PA or 1,2-diacyl-sn-glycerol 3-phosphate) by esterifying an acyl-group to the sn-2 position of the glycerol backbone. PA is then transferred to the inner mitochondrial membrane to continue cardiolipin synthesis. Fourth, magnesium-dependent phosphatidate cytidylyltransferase catalyzes the conversion of PA into CDP-diacylglycerol. Fifth, CDP-diacylglycerol--glycerol-3-phosphate 3-phosphatidyltransferase synthesizes phosphatidylglycerophosphate (PGP). Sixth, phosphatidylglycerophosphatase and protein-tyrosine phosphatase dephosphorylates PGP to form phosphatidylglycerol (PG). Last, cardiolipin synthase catalyzes the synthesis of cardiolipin by transferring a phosphatidyl group from a second CDP-diacylglycerol to PG. It requires a divalent metal cation cofactor.

References:
PMID 3027100, PMID 3755721, PMID 3015943, PMID 1721057, PMID 16682971, PMID 16141072